Faecalibacterium_SEED_model (itsamit/Type-2-diabetes): Ubiquinone and other terpenoid-quinone biosynthesis
Organism: an organism or community that the file does not name
10 reactions and 4 genes.
The model file names no subsystems; reactions are grouped by the subsystem or pathway that their identifiers have in BiGG, VMH, KEGG or MetaCyc, so a group may be only a fragment of its pathway.

1. L-Tyrosine:2-oxoglutarate aminotransferase (rxn00527_c0), EC 2.6.1.1, 2.6.1.5, 2.6.1.57
   2-Oxoglutarate + L-Tyrosine <-> L-Glutamate + p-hydroxyphenylpyruvate  (cytosol_0)
   Genes: (fig|6666666.1102738.peg.2596 or fig|6666666.1102738.peg.962 or fig|6666666.1102738.peg.92) or fig|6666666.1102738.peg.92 or (unknown gene and fig|6666666.1102738.peg.1854)

2. rxn03397_c0, EC 2.1.1.201
   S-Adenosyl-L-methionine + 2-Octaprenyl-6-methoxy-1,4-benzoquinone -> H+ + S-Adenosyl-homocysteine + 2-Octaprenyl-3-methyl-6-methoxy-1,4-benzoquinone  (cytosol_0)
   Genes: unknown gene

3. 2 Octaprenyl 3 methyl 6 methoxy 1 4 benzoquinone NADPH2 oxygen oxidoreductase (rxn04139_c0), EC 1.14.13.-
   H+ + 2-Octaprenyl-3-methyl-6-methoxy-1,4-benzoquinone + NADPH + O2 -> H2O + 2-Octaprenyl-3-methyl-5-hydroxy-6-methoxy-1,4-benzoquinone + NADP  (cytosol_0)
   Genes: unknown gene

4. 3-demethylubiquinone-9 3-o-methyltransferase (rxn11946_c0), EC 2.1.1.64
   S-Adenosyl-L-methionine + 2-Octaprenyl-3-methyl-5-hydroxy-6-methoxy-1,4-benzoquinone -> H+ + Ubiquinone-8 + S-Adenosyl-homocysteine  (cytosol_0)
   Genes: unknown gene

5. S adenosyl L methionine 3 all trans octaprenylbenzene 1 2 diol 2 O methyltransferase (rxn03395_c0), EC 2.1.1.222
   S-Adenosyl-L-methionine + 2-Octaprenyl-6-hydroxyphenol -> H+ + 2-Octaprenyl-6-methoxyphenol + S-Adenosyl-homocysteine  (cytosol_0)
   Genes: unknown gene

6. Chorismate hydroxymutase (rxn01258_c0), EC 5.4.4.2, 5.4.99.6
   Chorismate -> Isochorismate  (cytosol_0)
   Genes: unknown gene

7. all trans octaprenyl diphosphate 4 hydroxybenzoate 3 octaprenyltransferase (rxn03893_c0), EC 2.5.1.-, 2.5.1.39
   4-Hydroxybenzoate + Farnesylfarnesylgeraniol -> 3-Octaprenyl-4-hydroxybenzoate + H+ + PPi  (cytosol_0)
   Genes: unknown gene

8. 3 octaprenyl 4 hydroxybenzoate carboxy lyase (rxn03393_c0), EC 4.1.1.-
   H+ + 3-Octaprenyl-4-hydroxybenzoate -> 2-Octaprenylphenol + CO2  (cytosol_0)
   Genes: unknown gene

9. 1R 6R 6 hydroxy 2 succinylcyclohexa 2 4 diene 1 carboxylate hydrolyase 2 succinylbenzoate forming (rxn02832_c0), EC 4.2.1.113
   SHCHC -> H2O + Succinylbenzoate  (cytosol_0)
   Genes: unknown gene

10. O-Succinylbenzoate:CoA ligase (AMP-forming) (rxn02831_c0), EC 6.2.1.26
   ATP + Succinylbenzoate + CoA -> AMP + Succinylbenzoyl-CoA + H+ + PPi  (cytosol_0)
   Genes: unknown gene